AGORA2 Helicobacter pylori Hp M2: Inositol phosphate metabolism
Organism: Helicobacter pylori Hp M2
3 reactions and 4 genes.
Reactions are grouped by the subsystem they have in other AGORA2 strains.

reaction | equation | compartment | EC | gene rule | PMID
Inositol-1, 4, 5-Trisphosphate 3-Kinase | ATP + 1D-myo-inositol 1,4,5-trisphosphate(6-) → ADP + H+ + 1D-myo-inositol 1,3,4,5-tetrakisphosphate(8-) | cytoplasm | - | WP_000833974.1 or AYS02_RS01905 | -
myo-Inositol-hexakisphosphate 6-phosphohydrolase | H2O + myo-inositol hexakisphosphate(12-) ⇌ myo-inositol 1,3,4,5,6-pentakisphosphate(10-) + phosphate | cytoplasm | - | AYS02_RS03885 | -
ATP:1-phosphatidyl-1D-myo-inositol-4-phosphate 5-phosphotransferase | ATP + 1-phosphatidyl-1D-myo-inositol 4-phosphate(3-) ⇌ ADP + H+ + phosphatidylinositol 4,5-bisphosphate | cytoplasm | - | WP_001164315.1 | -